A KEGG organism pathway
Organism: Physcomitrium patens (spreading earthmoss) (Eukaryotes > Plants > other Land plants > Mosses) (part 2 of 2)
Derived from the reference map by orthology, which does not show that the pathway is active here.

[Reaction sequence 13]
4. ADP => ATP. ATP + NDP <=> ADP + Nucleoside triphosphate (R00331, EC 2.7.4.6). Catalysed by nucleoside-diphosphate kinase: 112277825, 112278538, 112278779, 112279074, 112280100, 112289340, 112290442, 112293416.

[Reaction sequence 14]
1. Octanoyl-[acp] => [Lipoyl-carrier protein E2]-N6-octanoyl-L-lysine. Octanoyl-[acp] + Lipoyl-carrier protein E2 <=> [Lipoyl-carrier protein E2]-N6-octanoyl-L-lysine + Acyl-carrier protein (R12427, EC 2.3.1.181). Catalysed by lipoyl(octanoyl) transferase: 112289369.
2. [Lipoyl-carrier protein E2]-N6-octanoyl-L-lysine => Enzyme N6-(dihydrolipoyl)lysine. [Lipoyl-carrier protein E2]-N6-octanoyl-L-lysine + [Fe-S] cluster scaffold protein carrying a [4Fe-4S]2+ cluster + 2 S-Adenosyl-L-methionine + 2 Reduced [2Fe-2S] ferredoxin + 8 H+ <=> Enzyme N6-(dihydrolipoyl)lysine + [Fe-S] cluster scaffold protein + 2 Hydrogen sulfide + 4 Fe2+ + 2 L-Methionine + 2 5'-Deoxyadenosine + 2 Oxidized [2Fe-2S] ferredoxin (R12423, EC 2.8.1.8). Catalysed by lipoyl synthase: 112275151, 112289914.
3. From the substrate of step 1: Octanoyl-[acp] => [Glycine cleavage system H]-N6-octanoyl-L-lysine. Octanoyl-[acp] + Glycine cleavage system H <=> [Glycine cleavage system H]-N6-octanoyl-L-lysine + Acyl-carrier protein (R12428, EC 2.3.1.181). Catalysed by lipoyl(octanoyl) transferase: 112289369; lipoyl(octanoyl) transferase 2: 112278298.
4. [Glycine cleavage system H]-N6-octanoyl-L-lysine => Dihydrolipoylprotein. [Glycine cleavage system H]-N6-octanoyl-L-lysine + [Fe-S] cluster scaffold protein carrying a [4Fe-4S]2+ cluster + 2 S-Adenosyl-L-methionine + 2 Reduced [2Fe-2S] ferredoxin + 8 H+ <=> Dihydrolipoylprotein + [Fe-S] cluster scaffold protein + 2 Hydrogen sulfide + 4 Fe2+ + 2 L-Methionine + 2 5'-Deoxyadenosine + 2 Oxidized [2Fe-2S] ferredoxin (R12424, EC 2.8.1.8). Catalysed by lipoyl synthase: 112275151, 112289914.

[Reaction sequence 15]
1. L-Glutamate => gamma-L-Glutamyl-L-cysteine. ATP + L-Glutamate + L-Cysteine <=> ADP + Orthophosphate + gamma-L-Glutamyl-L-cysteine (R00894, EC 6.3.2.2). Catalysed by glutamate---cysteine ligase: 112274747, 112278860, 112278939.
2. gamma-L-Glutamyl-L-cysteine => Glutathione. ATP + gamma-L-Glutamyl-L-cysteine + Glycine <=> ADP + Orthophosphate + Glutathione (R00497, EC 6.3.2.3). Catalysed by glutathione synthase: 112283571.

[Reaction sequence 16]
1. Homogentisate + all-trans-Nonaprenyl diphosphate => 2-Methyl-6-solanyl-1,4-benzoquinol. Homogentisate + all-trans-Nonaprenyl diphosphate <=> 2-Methyl-6-solanyl-1,4-benzoquinol + Diphosphate + CO2 (R08782, EC 2.5.1.117). Catalysed by homogentisate solanesyltransferase: 112292815.
2. 2-Methyl-6-solanyl-1,4-benzoquinol => Plastoquinol-9. S-Adenosyl-L-methionine + 2-Methyl-6-solanyl-1,4-benzoquinol <=> S-Adenosyl-L-homocysteine + Plastoquinol-9 (R10709, EC 2.1.1.295). Catalysed by MPBQ/MSBQ methyltransferase: 112280584, 112281506.

[Reaction sequence 17 (genes listed for only part of it)]
1. Malonyl-[acyl-carrier protein] => Malonyl-[acp] methyl ester. Reaction R09543. No gene is listed for this step.
2. Malonyl-[acp] methyl ester => 3-Ketoglutaryl-[acp] methyl ester. Malonyl-[acp] methyl ester + Malonyl-[acyl-carrier protein] <=> 3-Ketoglutaryl-[acp] methyl ester + CO2 + Acyl-carrier protein (R10115, EC 2.3.1.179). Catalysed by 3-oxoacyl-[acyl-carrier-protein] synthase II: 112277887, 112281478, 112281716, 112289566, 112289977, 112290212, 112290697, 112290879.
3. 3-Ketoglutaryl-[acp] methyl ester => 3-Hydroxyglutaryl-[acp] methyl ester. 3-Ketoglutaryl-[acp] methyl ester + NADPH + H+ <=> 3-Hydroxyglutaryl-[acp] methyl ester + NADP+ (R10116, EC 1.1.1.100). Catalysed by 3-oxoacyl-[acyl-carrier protein] reductase: 112272853, 112295544.
4. 3-Hydroxyglutaryl-[acp] methyl ester => Enoylglutaryl-[acp] methyl ester. 3-Hydroxyglutaryl-[acp] methyl ester <=> Enoylglutaryl-[acp] methyl ester + H2O (R10117, EC 4.2.1.59). Catalysed by 3-hydroxyacyl-[acyl-carrier-protein] dehydratase: 112276234, 112276754, 112291006.
5. Enoylglutaryl-[acp] methyl ester => Glutaryl-[acp] methyl ester. Enoylglutaryl-[acp] methyl ester + NADPH + H+ <=> Glutaryl-[acp] methyl ester + NADP+ (R10118, EC 1.3.1.10). Catalysed by enoyl-[acyl-carrier protein] reductase I: 112287039, 112292915.
6. Glutaryl-[acp] methyl ester => 3-Ketopimeloyl-[acp] methyl ester. Glutaryl-[acp] methyl ester + Malonyl-[acyl-carrier protein] <=> 3-Ketopimeloyl-[acp] methyl ester + CO2 + Acyl-carrier protein (R10119, EC 2.3.1.179). Catalysed by 3-oxoacyl-[acyl-carrier-protein] synthase II: 112277887, 112281478, 112281716, 112289566, 112289977, 112290212, 112290697, 112290879.
7. 3-Ketopimeloyl-[acp] methyl ester => 3-Hydroxypimeloyl-[acp] methyl ester. 3-Ketopimeloyl-[acp] methyl ester + NADPH + H+ <=> 3-Hydroxypimeloyl-[acp] methyl ester + NADP+ (R10120, EC 1.1.1.100). Catalysed by 3-oxoacyl-[acyl-carrier protein] reductase: 112272853, 112295544.
8. 3-Hydroxypimeloyl-[acp] methyl ester => Enoylpimeloyl-[acp] methyl ester. 3-Hydroxypimeloyl-[acp] methyl ester <=> Enoylpimeloyl-[acp] methyl ester + H2O (R10121, EC 4.2.1.59). Catalysed by 3-hydroxyacyl-[acyl-carrier-protein] dehydratase: 112276234, 112276754, 112291006.
9. Enoylpimeloyl-[acp] methyl ester => Pimeloyl-[acyl-carrier protein] methyl ester. Enoylpimeloyl-[acp] methyl ester + NADPH + H+ <=> Pimeloyl-[acyl-carrier protein] methyl ester + NADP+ (R10122, EC 1.3.1.10). Catalysed by enoyl-[acyl-carrier protein] reductase I: 112287039, 112292915.
10. Pimeloyl-[acyl-carrier protein] methyl ester => Pimeloyl-[acyl-carrier protein]. Reaction R09725. No gene is listed for this step.

[Reaction sequence 18 (genes listed for only part of it)]
1. L-Glutamyl-tRNA(Glu) => (S)-4-Amino-5-oxopentanoate. Reaction R04109 (112278065, 112281225, 112288007), as in step 2 of reaction sequence 1.
2. (S)-4-Amino-5-oxopentanoate => 5-Aminolevulinate. Reaction R02272 (112278364, 112293572), as in step 3 of reaction sequence 1.
3. 5-Aminolevulinate => Porphobilinogen. Reaction R00036 (112281642, 112289158), as in step 4 of reaction sequence 1.
4. Porphobilinogen => Hydroxymethylbilane. Reaction R00084 (112282646, 112283846, 112292703), as in step 5 of reaction sequence 1.
5. Hydroxymethylbilane => Uroporphyrinogen III. Reaction R03165 (112286870), as in step 6 of reaction sequence 1.
6. Uroporphyrinogen III => Coproporphyrinogen III. Reaction R03197 (112285733, 112295649), as in step 7 of reaction sequence 1.
7. Coproporphyrinogen III => Coproporphyrin III. Coproporphyrinogen III + 3 Oxygen <=> Coproporphyrin III + 3 Hydrogen peroxide (R04178, EC 1.3.3.15). Catalysed by protoporphyrinogen/coproporphyrinogen III oxidase: 112286442, 112292160.
8. Coproporphyrin III => Fe-coproporphyrin III. Fe-coproporphyrin III + 2 H+ <=> Coproporphyrin III + Fe2+ (R11329, EC 4.99.1.9). Catalysed by protoporphyrin/coproporphyrin ferrochelatase: 112282151, 112288726, 112294651.
9. Fe-coproporphyrin III => Heme. Reaction R11522. No gene is listed for this step.

[Reaction sequence 19 (genes listed for only part of it)]
1. L-Glutamyl-tRNA(Glu) => (S)-4-Amino-5-oxopentanoate. Reaction R04109 (112278065, 112281225, 112288007), as in step 2 of reaction sequence 1.
2. (S)-4-Amino-5-oxopentanoate => 5-Aminolevulinate. Reaction R02272 (112278364, 112293572), as in step 3 of reaction sequence 1.
3. 5-Aminolevulinate => Porphobilinogen. Reaction R00036 (112281642, 112289158), as in step 4 of reaction sequence 1.
4. Porphobilinogen => Hydroxymethylbilane. Reaction R00084 (112282646, 112283846, 112292703), as in step 5 of reaction sequence 1.
5. Hydroxymethylbilane => Uroporphyrinogen III. Reaction R03165 (112286870), as in step 6 of reaction sequence 1.
6. Uroporphyrinogen III => Precorrin 2. 2 S-Adenosyl-L-methionine + Uroporphyrinogen III <=> 2 S-Adenosyl-L-homocysteine + Precorrin 2 (R03194, EC 2.1.1.107). Catalysed by uroporphyrin-III C-methyltransferase: 112287629.
7. Precorrin 2 => Sirohydrochlorin. Reaction R03947. No gene is listed for this step.
8. Sirohydrochlorin => Siroheme. Siroheme + 2 H+ <=> Fe2+ + Sirohydrochlorin (R02864, EC 4.99.1.4). Catalysed by sirohydrochlorin ferrochelatase: 112280373.

[Reaction sequence 20 (genes listed for only part of it)]
1. 4-Hydroxybenzoate + all-trans-Polyprenyl diphosphate => 4-Hydroxy-3-polyprenylbenzoate. all-trans-Polyprenyl diphosphate + 4-Hydroxybenzoate <=> 4-Hydroxy-3-polyprenylbenzoate + Diphosphate (R05000, EC 2.5.1.39). Catalysed by 4-hydroxybenzoate polyprenyltransferase: 112294626.
2. 4-Hydroxy-3-polyprenylbenzoate => 3,4-Dihydroxy-5-polyprenylbenzoate. 4-Hydroxy-3-polyprenylbenzoate + 2 Reduced [2Fe-2S] ferredoxin + Oxygen + 2 H+ <=> 3,4-Dihydroxy-5-polyprenylbenzoate + 2 Oxidized [2Fe-2S] ferredoxin + H2O (R08770, EC 1.14.15.45). Catalysed by 4-hydroxy-3-polyprenylbenzoate 5-hydroxylase / 2-methoxy-6-polyprenylphenol 4-hydroxylase: 112277930.
3. 3,4-Dihydroxy-5-polyprenylbenzoate => 3-Methoxy-4-hydroxy-5-polyprenylbenzoate. 3,4-Dihydroxy-5-polyprenylbenzoate + S-Adenosyl-L-methionine <=> 3-Methoxy-4-hydroxy-5-polyprenylbenzoate + S-Adenosyl-L-homocysteine (R08771, EC 2.1.1.114). Catalysed by polyprenyldihydroxybenzoate methyltransferase / 3-demethylubiquinol 3-O-methyltransferase: 112293916.
4. 3-Methoxy-4-hydroxy-5-polyprenylbenzoate => 2-Polyprenyl-6-methoxyphenol. 3-Methoxy-4-hydroxy-5-polyprenylbenzoate <=> 2-Polyprenyl-6-methoxyphenol + CO2 (R08772, EC 4.1.1.130). Catalysed by 4-hydroxy-3-methoxy-5-polyprenylbenzoate decarboxylase: 112293758.
5. 2-Polyprenyl-6-methoxyphenol => 2-Methoxy-6-all-trans-polyprenyl-1,4-benzoquinol. 2-Polyprenyl-6-methoxyphenol + 2 Reduced [2Fe-2S] ferredoxin + Oxygen + 2 H+ <=> 2-Methoxy-6-all-trans-polyprenyl-1,4-benzoquinol + 2 Oxidized [2Fe-2S] ferredoxin + H2O (R13426, EC 1.14.15.46). Catalysed by 4-hydroxy-3-polyprenylbenzoate 5-hydroxylase / 2-methoxy-6-polyprenylphenol 4-hydroxylase: 112277930.
6. 2-Methoxy-6-all-trans-polyprenyl-1,4-benzoquinol => 5-Methoxy-2-methyl-3-(all-trans-polyprenyl)benzene-1,4-diol. S-Adenosyl-L-methionine + 2-Methoxy-6-all-trans-polyprenyl-1,4-benzoquinol <=> S-Adenosyl-L-homocysteine + 5-Methoxy-2-methyl-3-(all-trans-polyprenyl)benzene-1,4-diol (R09737, EC 2.1.1.201). Catalysed by 2-methoxy-6-polyprenyl-1,4-benzoquinol methylase: 112280409.
7. 5-Methoxy-2-methyl-3-(all-trans-polyprenyl)benzene-1,4-diol => 2-Polyprenyl-3-methyl-6-methoxy-1,4-benzoquinone. Reaction R13456. No gene is listed for this step.
8. 2-Polyprenyl-3-methyl-6-methoxy-1,4-benzoquinone => 2-Polyprenyl-3-methyl-5-hydroxy-6-methoxy-1,4-benzoquinone. Reaction R13408. No gene is listed for this step.
9. 2-Polyprenyl-3-methyl-5-hydroxy-6-methoxy-1,4-benzoquinone => Ubiquinone. 2-Polyprenyl-3-methyl-5-hydroxy-6-methoxy-1,4-benzoquinone + S-Adenosyl-L-methionine <=> Ubiquinone + S-Adenosyl-L-homocysteine (R08781, EC 2.1.1.64). Catalysed by polyprenyldihydroxybenzoate methyltransferase / 3-demethylubiquinol 3-O-methyltransferase: 112293916.

[Reaction sequence 21 (genes listed for only part of it)]
1. D-Glucose 1-phosphate => UDP-glucose. UTP + D-Glucose 1-phosphate <=> Diphosphate + UDP-glucose (R00289, EC 2.7.7.9). Catalysed by UTP--glucose-1-phosphate uridylyltransferase: 112275992, 112288713, 112290168.
2. UDP-glucose => UDP-glucuronate. UDP-glucose + H2O + 2 NAD+ <=> UDP-glucuronate + 2 NADH + 2 H+ (R00286, EC 1.1.1.22). Catalysed by UDPglucose 6-dehydrogenase: 112273324, 112275958, 112276866, 112285842.
3. UDP-glucuronate => beta-D-Glucuronoside. Reaction R01383. No gene is listed for this step.
4. beta-D-Glucuronoside => D-Glucuronate. Reaction R01478. No gene is listed for this step.
5. D-Glucuronate => L-Gulonate. L-Gulonate + NADP+ <=> D-Glucuronate + NADPH + H+ (R01481, EC 1.1.1.2). Catalysed by alcohol dehydrogenase (NADP+): 112282467, 112287463, 112290038.
6. L-Gulonate => L-Gulono-1,4-lactone. L-Gulono-1,4-lactone + H2O <=> L-Gulonate (R02933, EC 3.1.1.17). Catalysed by gluconolactonase: 112278083, 112280515, 112281902, 112282284, 112284276.
7. L-Gulono-1,4-lactone => Ascorbate. L-Gulono-1,4-lactone + Oxygen <=> L-xylo-Hexulonolactone + Hydrogen peroxide (R03184, EC 1.1.3.8). Catalysed by L-gulonolactone oxidase: 112274181, 112280369, 112283902, 112284099, 112285475. Then: Ascorbate <=> L-xylo-Hexulonolactone (R00647). Non-enzymatic. Alternatively: L-Gulono-1,4-lactone + Oxygen <=> Ascorbate + Hydrogen peroxide (R10053, EC 1.1.3.8). Catalysed by L-gulonolactone oxidase: 112274181, 112280369, 112283902, 112284099, 112285475.

[Reaction sequence 22 (genes listed for only part of it)]
1. L-Valine <=> 3-Methyl-2-oxobutanoic acid. L-Valine + 2-Oxoglutarate <=> 3-Methyl-2-oxobutanoic acid + L-Glutamate (R01214, EC 2.6.1.42). Catalysed by branched-chain amino acid aminotransferase: 112280560, 112288072, 112291634, 112292231, 112294855.
2. 3-Methyl-2-oxobutanoic acid => 2-Dehydropantoate. 5,10-Methylenetetrahydrofolate + 3-Methyl-2-oxobutanoic acid + H2O <=> Tetrahydrofolate + 2-Dehydropantoate (R01226, EC 2.1.2.11). Catalysed by 3-methyl-2-oxobutanoate hydroxymethyltransferase: 112284289.
3. 2-Dehydropantoate => (R)-Pantoate. Reaction R02472. No gene is listed for this step.
4. New starting compound: L-Aspartate => beta-Alanine. Reaction R00489. No gene is listed for this step.
5. (R)-Pantoate + beta-Alanine => Pantothenate. ATP + (R)-Pantoate + beta-Alanine <=> AMP + Diphosphate + Pantothenate (R02473, EC 6.3.2.1). Catalysed by pantoate--beta-alanine ligase: 112276351.

[Reaction sequence 23 (genes listed for only part of it)]
1. Tetrahydrofolate => 5,10-Methylenetetrahydrofolate. 5,10-Methylenetetrahydrofolate + Glycine + H2O <=> Tetrahydrofolate + L-Serine (R00945, EC 2.1.2.1). Catalysed by glycine hydroxymethyltransferase: 112281699, 112281737, 112289599, 112290356, 112290357, 112290921, 112292574.
2. 5,10-Methylenetetrahydrofolate <=> 5,10-Methenyltetrahydrofolate. Reaction R01220. No gene is listed for this step.
3. 5,10-Methenyltetrahydrofolate <=> 10-Formyltetrahydrofolate. Reaction R01655. No gene is listed for this step.
4. 10-Formyltetrahydrofolate => Tetrahydrofolate. Tetrahydrofolate + Formate + ATP <=> ADP + Orthophosphate + 10-Formyltetrahydrofolate (R00943, EC 6.3.4.3). Catalysed by formate--tetrahydrofolate ligase: 112292359.

[Further reactions]
* L-Kynurenine => 3-Hydroxy-L-kynurenine. L-Kynurenine + Oxygen + NADPH + H+ <=> 3-Hydroxy-L-kynurenine + NADP+ + H2O (R01960, EC 1.14.13.9). Catalysed by kynurenine 3-monooxygenase: 112274524, 112285606, 112289138.
* 2-Oxo-3-hydroxy-4-phosphobutanoate <=> O-Phospho-4-hydroxy-L-threonine. O-Phospho-4-hydroxy-L-threonine + 2-Oxoglutarate <=> 2-Oxo-3-hydroxy-4-phosphobutanoate + L-Glutamate (R05085, EC 2.6.1.52). Catalysed by phosphoserine aminotransferase: 112286763.
* Pyridoxine phosphate => Pyridoxal phosphate. Pyridoxine phosphate + Oxygen <=> Hydrogen peroxide + Pyridoxal phosphate (R00278, EC 1.4.3.5). Catalysed by pyridoxamine 5'-phosphate oxidase: 112284260.
* L-Glutamine => Carbamoyl phosphate. 2 ATP + L-Glutamine + HCO3- + H2O <=> 2 ADP + Orthophosphate + L-Glutamate + Carbamoyl phosphate (R00575, EC 6.3.5.5). Catalysed by carbamoyl-phosphate synthase large subunit: 112275723, 112284962; carbamoyl-phosphate synthase small subunit: 112285193, 112288975.
* Carbamoyl phosphate => N-Carbamoyl-L-aspartate. Carbamoyl phosphate + L-Aspartate <=> Orthophosphate + N-Carbamoyl-L-aspartate (R01397, EC 2.1.3.2). Catalysed by aspartate carbamoyltransferase catalytic subunit: 112287051, 112288230.
* N-Carbamoyl-L-aspartate => (S)-Dihydroorotate. (S)-Dihydroorotate + H2O <=> N-Carbamoyl-L-aspartate (R01993, EC 3.5.2.3). Catalysed by dihydroorotase: 112290706.
* (S)-Dihydroorotate => Orotate. (S)-Dihydroorotate + Quinone <=> Orotate + Hydroquinone (R01868, EC 1.3.5.2). Catalysed by dihydroorotate dehydrogenase: 112286254, 112292041.
* Orotate + 5-Phospho-alpha-D-ribose 1-diphosphate => Orotidine 5'-phosphate. Orotidine 5'-phosphate + Diphosphate <=> Orotate + 5-Phospho-alpha-D-ribose 1-diphosphate (R01870, EC 2.4.2.10). Catalysed by uridine monophosphate synthetase: 112280381.
* Orotidine 5'-phosphate => UMP. Orotidine 5'-phosphate <=> UMP + CO2 (R00965, EC 4.1.1.23). Catalysed by uridine monophosphate synthetase: 112280381.
* 3-Aminopropanal => beta-Alanine. 3-Aminopropanal + NAD+ + H2O <=> beta-Alanine + NADH + H+ (R00904, EC 1.2.1.3). Catalysed by aldehyde dehydrogenase (NAD+): 112274791, 112281305, 112282926, 112286636, 112294761, 112295892.
* 8-Amino-7-(carboxyamino)nonanoate => Dethiobiotin. 8-Amino-7-(carboxyamino)nonanoate + ATP <=> Dethiobiotin + ADP + Orthophosphate (R12934, EC 6.3.3.3). Catalysed by bifunctional dethiobiotin synthetase / spermidine---8-amino-7-oxononanoate transaminase: 112294585.
* D-Ribose 5-phosphate + D-Glyceraldehyde 3-phosphate + L-Glutamine => Pyridoxal phosphate. D-Ribose 5-phosphate + D-Glyceraldehyde 3-phosphate + L-Glutamine <=> Pyridoxal phosphate + L-Glutamate + 3 H2O + Orthophosphate (R10089, EC 4.3.3.6). Catalysed by pyridoxal 5'-phosphate synthase pdxS subunit: 112278226, 112282990, 112284132, 112293736; pyridoxal 5'-phosphate synthase pdxT subunit: 112295106, 112295839.
* Chorismate => 4-Amino-4-deoxychorismate. Chorismate + L-Glutamine <=> 4-Amino-4-deoxychorismate + L-Glutamate (R01716, EC 2.6.1.85). Catalysed by para-aminobenzoate synthetase: 112278136.
* 4-Amino-4-deoxychorismate => 4-Aminobenzoate. 4-Amino-4-deoxychorismate <=> 4-Aminobenzoate + Pyruvate (R05553, EC 4.1.3.38). Catalysed by 4-amino-4-deoxychorismate lyase: 112279017, 112280768, 112284240.
* Phylloquinone => Phylloquinol. Phylloquinone + NADH + H+ <=> Phylloquinol + NAD+ (R03816, EC 1.6.5.2). Catalysed by NAD(P)H dehydrogenase (quinone): 112274137, 112280527, 112287607, 112289413.
* Heme => Heme O. Heme + H2O + trans,trans-Farnesyl diphosphate <=> Heme O + Diphosphate (R07411, EC 2.5.1.141). Catalysed by heme o synthase: 112291787.
* Heme O => Heme A. Heme O + H2O + 2 Acceptor <=> Heme A + 2 Reduced acceptor (R07412, EC 1.17.99.9). Catalysed by heme a synthase: 112285177.
* GTP => 7,8-Dihydroneopterin 3'-triphosphate. GTP + H2O <=> 7,8-Dihydroneopterin 3'-triphosphate + Formate (R00424, EC 3.5.4.16). Catalysed by GTP cyclohydrolase IA: 112285200, 112288936.
* 4-Methyl-5-(2-phosphooxyethyl)thiazole + 4-Amino-5-hydroxymethyl-2-methylpyrimidine diphosphate => Thiamin monophosphate. 4-Amino-5-hydroxymethyl-2-methylpyrimidine diphosphate + 4-Methyl-5-(2-phosphooxyethyl)thiazole <=> Diphosphate + Thiamin monophosphate (R03223, EC 2.5.1.3). Catalysed by hydroxymethylpyrimidine kinase / phosphomethylpyrimidine kinase / thiamine-phosphate diphosphorylase: 112291515.
* Menaquinone => Menaquinol. Menaquinone + H+ + NADH <=> Menaquinol + NAD+ (R02964, EC 1.6.5.2). Catalysed by NAD(P)H dehydrogenase (quinone): 112274137, 112280527, 112287607, 112289413.
* NAD+ => NADP+. ATP + NAD+ <=> ADP + NADP+ (R00104, EC 2.7.1.23). Catalysed by NAD+ kinase: 112277599, 112283791, 112287876, 112291168, 112295308.
* Dihydrofolate <=> Folate. Dihydrofolate + NAD+ <=> Folate + NADH + H+ (R02235, EC 1.5.1.3). Catalysed by dihydrofolate reductase / thymidylate synthase: 112291384.
* Folate => Tetrahydrofolate. Tetrahydrofolate + 2 NAD+ <=> Folate + 2 NADH + 2 H+ (R00937, EC 1.5.1.3). Catalysed by dihydrofolate reductase / thymidylate synthase: 112291384.
* Tetrahydrofolate <=> THF-L-glutamate. ATP + Tetrahydrofolate + L-Glutamate <=> ADP + Orthophosphate + THF-L-glutamate (R00942, EC 6.3.2.17). Catalysed by folylpolyglutamate synthase: 112275496, 112276523.
* Folate => Tetrahydrofolate. Tetrahydrofolate + 2 NADP+ <=> Folate + 2 NADPH + 2 H+ (R00940, EC 1.5.1.3). Catalysed by dihydrofolate reductase / thymidylate synthase: 112291384.
* Dihydrofolate <=> Folate. Dihydrofolate + NADP+ <=> Folate + NADPH + H+ (R02236, EC 1.5.1.3). Catalysed by dihydrofolate reductase / thymidylate synthase: 112291384.
* UDP-glucuronate <=> UDP-D-galacturonate (R01385, EC 5.1.3.6). Catalysed by UDP-glucuronate 4-epimerase: 112278819, 112281899, 112284961, 112285775, 112288709, 112289559, 112289571, 112290445.
* 4-Amino-5-hydroxymethyl-2-methylpyrimidine => 4-Amino-2-methyl-5-(phosphooxymethyl)pyrimidine. ATP + 4-Amino-5-hydroxymethyl-2-methylpyrimidine <=> ADP + 4-Amino-2-methyl-5-(phosphooxymethyl)pyrimidine (R03471, EC 2.7.1.49). Catalysed by hydroxymethylpyrimidine kinase / phosphomethylpyrimidine kinase / thiamine-phosphate diphosphorylase: 112291515.
* 5-(2-Hydroxyethyl)-4-methylthiazole => 4-Methyl-5-(2-phosphooxyethyl)thiazole. ATP + 5-(2-Hydroxyethyl)-4-methylthiazole <=> ADP + 4-Methyl-5-(2-phosphooxyethyl)thiazole (R04448, EC 2.7.1.50). Catalysed by hydroxyethylthiazole kinase: 112286249.
* Enzyme N6-(dihydrolipoyl)lysine <=> Enzyme N6-(lipoyl)lysine. Enzyme N6-(dihydrolipoyl)lysine + NAD+ <=> Enzyme N6-(lipoyl)lysine + NADH + H+ (R07618, EC 1.8.1.4). Catalysed by dihydrolipoyl dehydrogenase: 112279495, 112285656, 112290022, 112294508.
* Pyridoxal <=> Pyridoxal phosphate. Pyridoxal phosphate + H2O <=> Pyridoxal + Orthophosphate (R00173, EC 3.1.3.74). Catalysed by pyridoxal phosphate phosphatase PHOSPHO2: 112295379.
* Pyridoxal <=> Pyridoxal phosphate. ATP + Pyridoxal <=> ADP + Pyridoxal phosphate (R00174, EC 2.7.1.35). Catalysed by pyridoxine kinase: 112284561, 112288136.
* L-Methionine => S-Adenosyl-L-methionine. Orthophosphate + Diphosphate + S-Adenosyl-L-methionine <=> ATP + L-Methionine + H2O (R00177, EC 2.5.1.6). Catalysed by S-adenosylmethionine synthetase: 112272659, 112272885, 112275143, 112275161, 112275184.
* Nicotinamide => Nicotinate. Nicotinamide + H2O <=> Nicotinate + Ammonia (R01268, EC 3.5.1.19). Catalysed by nicotinamidase: 112295564.
* Nicotinate => Nicotinate D-ribonucleotide. Nicotinate D-ribonucleotide + Diphosphate + ADP + Orthophosphate <=> Nicotinate + 5-Phospho-alpha-D-ribose 1-diphosphate + ATP + H2O + H+ (R01724, EC 6.3.4.21). Catalysed by nicotinate phosphoribosyltransferase: 112277002.
* Pyridoxine <=> Pyridoxine phosphate. ATP + Pyridoxine <=> ADP + Pyridoxine phosphate (R01909, EC 2.7.1.35). Catalysed by pyridoxine kinase: 112284561, 112288136.
* Pyridoxine <=> Pyridoxine phosphate. Pyridoxine + Orthophosphate <=> Pyridoxine phosphate + H2O (R01911, EC 3.1.3.74). Catalysed by pyridoxal phosphate phosphatase PHOSPHO2: 112295379.
* 3-(4-Hydroxyphenyl)pyruvate => Homogentisate. 3-(4-Hydroxyphenyl)pyruvate + Oxygen <=> Homogentisate + CO2 (R02521, EC 1.13.11.27). Catalysed by 4-hydroxyphenylpyruvate dioxygenase: 112278873, 112279802.
* L-Cysteine => [Enzyme]-S-sulfanylcysteine. [Enzyme]-cysteine + L-Cysteine <=> [Enzyme]-S-sulfanylcysteine + L-Alanine (R07460, EC 2.8.1.7). Catalysed by cysteine desulfurase: 112279164, 112280861.
* THF-polyglutamate <=> THF-polyglutamate. ATP + THF-polyglutamate(n) + L-Glutamate <=> ADP + Orthophosphate + THF-polyglutamate(n+1) (R04241, EC 6.3.2.17). Catalysed by folylpolyglutamate synthase: 112275496, 112276523.
* THF-polyglutamate => Tetrahydrofolate. THF-polyglutamate + (n-1) H2O <=> Tetrahydrofolate + (n-1) L-Glutamate (R04242, EC 3.4.19.9). Catalysed by gamma-glutamyl hydrolase: 112277717, 112287009, 112293995, 112294850.

Name of this pathway: Biosynthesis of cofactors - Physcomitrium patens (spreading earthmoss)
KEGG pathway ppp01240

[Modules complete in this genome]
* Tocopherol/tocotorienol biosynthesis, homogentisate + phytyl/geranylgeranyl-PP => tocopherol/tocotorienol (M00112)
* Riboflavin biosynthesis, plants and bacteria, GTP => riboflavin/FMN/FAD (M00125)
* Tetrahydrofolate biosynthesis, GTP => THF (M00126)
* Adenine ribonucleotide biosynthesis, IMP => ADP,ATP (M00049)
* Pyrimidine ribonucleotide biosynthesis, UMP => UDP/UTP,CDP/CTP (M00052)
* Ascorbate biosynthesis, plants, fructose-6P => ascorbate (M00114)
* NAD biosynthesis, aspartate => quinolinate => NAD (M00115)
* Glutathione biosynthesis, glutamate => glutathione (M00118)
* Coenzyme A biosynthesis, pantothenate => CoA (M00120)
* Heme biosynthesis, plants and bacteria, glutamate => heme (M00121)
* Biotin biosynthesis, pimeloyl-ACP/CoA => biotin (M00123)
* Lipoic acid biosynthesis, plants and bacteria, octanoyl-ACP => dihydrolipoyl-E2/H (M00881)
* Lipoic acid biosynthesis, eukaryotes, octanoyl-ACP => dihydrolipoyl-H (M00882)
* Molybdenum cofactor biosynthesis, GTP => molybdenum cofactor (M00880)
* Phylloquinone biosynthesis, chorismate (+ phytyl-PP) => phylloquinol (M00932)
* Plastoquinone biosynthesis, homogentisate + solanesyl-PP => plastoquinol (M00933)
* Pyridoxal phosphate biosynthesis, R5P + glyceraldehyde-3P + glutamine => pyridoxal-P (M00916)
* Thiamine biosynthesis, plants, AIR (+ NAD+) => TMP/thiamine/TPP (M00897)
